A KEGG organism pathway
Organism: Methanoculleus bourgensis MS2 (Prokaryotes > Archaea > Methanobacteriota > Methanoculleus)
Genes are placed on KEGG's reference pathway by orthology. The organism may not use every step.

[Genes]
- BN140_2033: proteasome regulatory subunit [K03420]
- panA (BN140_2050): proteasome regulatory subunit [K03420]
- psmA (BN140_0768): proteasome alpha subunit [K03432; EC 3.4.25.1]
- psmB (BN140_1820): proteasome beta subunit [K03433; EC 3.4.25.1]

Name of this pathway: Proteasome - Methanoculleus bourgensis MS2
KEGG pathway mbg03050
Class: Genetic Information Processing > Folding, sorting and degradation
